AGORA2 Pseudomonas putida B6 2: Glutathione metabolism
Organism: Pseudomonas putida B6 2
8 reactions and 10 genes.
Reactions are grouped by the subsystem they have in other AGORA2 strains.

reaction | equation | compartment | EC | gene rule | PMID
(5-Glutamyl)-peptide:amino-acid 5-glutamyltransferase | L-3-Cyanoalanine + L-glutamate + H+ <-> gamma-Glutamyl-beta-cyanoalanine + H2O | cytoplasm | 2.3.2.2 | KKK_RS22220 or KKK_RS14525 | -
(5-Glutamyl)-peptide:amino-acid 5-glutamyltransferase | L-3-Cyanoalanine + L-glutamate + 2 H+ -> gamma-Glutamyl-3-aminopropiononitrile + CO2 + H2O | cytoplasm | 2.3.2.2 | KKK_RS14525 or KKK_RS22220 | -
Alanyl Aminopeptidase (Cys-Gly) | L-cysteinylglycine + H2O -> L-cysteine + Glycine | cytoplasm | 3.4.11.1, 3.4.11.2, 3.4.11.23, 3.4.13.-, 3.4.13.18 | KKK_RS19905 or KKK_RS19350 or KKK_RS27465 or KKK_RS17625 | -
Gamma-Glutamylcysteine Synthetase | ATP + L-cysteine + L-glutamate -> ADP + gamma-L-Glutamyl-L-cysteine + H+ + phosphate | cytoplasm | 6.3.2.2 | KKK_RS00410 | -
Glutathione Synthetase | ATP + gamma-L-Glutamyl-L-cysteine + Glycine -> ADP + Reduced glutathione + H+ + phosphate | cytoplasm | 6.3.2.3 | KKK_RS24065 | -
Glutathione Peroxidase | 2 Reduced glutathione + Hydrogen peroxide -> Oxidized glutathione + 2 H2O | cytoplasm | 1.11.1.9 | KKK_RS19450 | -
glutathione disulfide reductase | 2 Reduced glutathione + NADP+ <-> Oxidized glutathione + H+ + NADPH | cytoplasm | 1.8.1.7 | KKK_RS05880 | -
Gamma-glutamyltransferase | L-cysteinylglycine + L-glutamate -> Reduced glutathione + H2O | cytoplasm | 2.3.2.2 | KKK_RS22220 or KKK_RS14525 | -

Genes: KKK_RS22220, KKK_RS14525, KKK_RS19905, KKK_RS19350, KKK_RS27465, KKK_RS17625, KKK_RS00410, KKK_RS19450, KKK_RS05880, KKK_RS24065